131 (SBRG/bigg_models): Alternate Carbon source
Organism: an organism or community that the file does not name
4 reactions and 6 genes.

- H2O + Raffinose → D-Fructose + Melibiose in the periplasm. Raffinose hydrolase (EC 3.2.1.26), encoded by EcE24377A_2649.
- D Galactosamine [periplasm] + Phosphoenolpyruvate [cytosol] → Pyruvate [cytosol] + D Galactosamine 6 phosphate [cytosol]. D Galactosamine transport via PEPPyr  periplasm, encoded by EcE24377A_3616 and EcE24377A_3620 and EcE24377A_3621 and EcE24377A_3622.
- H2O + D Galactosamine 6 phosphate → Ammonium + D Tagatose 6 phosphate in the cytosol. N Acetyl D Galactosamine 6 phosphate isomerase (EC 3.5.99, 5.3.1.-), encoded by EcE24377A_3623.
- H2O + N Acetyl D galactosamine 6 phosphate → D Galactosamine 6 phosphate + Ammonium in the cytosol. D Galactosamine 6 phosphate isomerase, encoded by EcE24377A_3623.

Genes: EcE24377A_3623, EcE24377A_2649, EcE24377A_3616, EcE24377A_3620, EcE24377A_3621, EcE24377A_3622